Fatty Acid Degradation in Belliella baltica DSM 15883
Subsystem of KBase model GCF_000265405.1, a genome-scale metabolic model of Belliella baltica DSM 15883. It holds 5 reactions and 9 genes.
The model file names no subsystems; reactions are grouped by the subsystem or pathway that their identifiers have in BiGG, VMH, KEGG or MetaCyc, so a group may be only a fragment of its pathway.

1. (S)-3-Hydroxybutanoyl-CoA:NAD+ oxidoreductase (rxn01451_c0), EC 1.1.1.211, 1.1.1.35
   NAD + (S)-3-Hydroxybutyryl-CoA ⇌ NADH + H+ + Acetoacetyl-CoA  (cytosol)
   Genes: BELBA_RS14715 and BELBA_RS04975

2. Acetyl-CoA:acetyl-CoA C-acetyltransferase (rxn00178_c0), EC 2.3.1.9
   2 Acetyl-CoA ⇌ CoA + Acetoacetyl-CoA  (cytosol)
   Genes: BELBA_RS04985 or (BELBA_RS04985 and BELBA_RS15680)

3. acyl-CoA dehydrogenase (octanoyl-CoA) (rxn10011_c0)
   NADH + H+ + (2E)-Octenoyl-CoA → NAD + Octanoyl-CoA  (cytosol)
   Genes: BELBA_RS04990 and BELBA_RS14905 and BELBA_RS08210

4. acyl-CoA dehydrogenase (tetradecanoyl-CoA) (rxn10014_c0)
   NADH + H+ + (2E)-Tetradecenoyl-CoA → NAD + Myristoyl-CoA  (cytosol)
   Genes: BELBA_RS04990 and BELBA_RS14905 and BELBA_RS08210

5. (S)-3-Hydroxybutanoyl-CoA hydro-lyase (rxn02167_c0), EC 4.2.1.-, 4.2.1.17, 4.2.1.55
   (S)-3-Hydroxybutyryl-CoA ⇌ H2O + Crotonyl-CoA  (cytosol)
   Genes: BELBA_RS01865 and BELBA_RS00500